Organism: Pseudomonas aeruginosa (strain UCBPP-PA14)
Category: Metabolite Pathway / Metabolic
Propagated by homology from SMP0641517

## Summary
Phospholipids are membrane components in E. coli. The major phospholipids of E. coli are phosphatidylethanolamine, phosphatidylglycerol, and cardiolipin. All phospholipids contain sn-glycerol-3-phosphate esterified with fatty acids at the sn-1 and sn-2 positions. The reaction starts from a glycerone phosphate (dihydroxyacetone phosphate) produced in glycolysis. The glycerone phosphate is transformed into an sn-glycerol 3-phosphate (glycerol 3 phosphate) by NADPH-driven glycerol-3-phosphate dehydrogenase. sn-Glycerol 3-phosphate is transformed to a 1-acyl-sn-glycerol 3-phosphate (lysophosphatidic acid). This can be achieved by an sn-glycerol-3-phosphate acyltransferase that interacts either with a long-chain acyl-CoA or with an acyl-[acp]. The 1-acyl-sn-glycerol 3-phosphate is transformed into a 1,2-diacyl-sn-glycerol 3-phosphate (phosphatidic acid) through a 1-acylglycerol-3-phosphate O-acyltransferase. This compound is then converted into a CPD-diacylglycerol through a CTP phosphatidate cytididyltransferase. CPD-diacylglycerol can be transformed either into an L-1-phosphatidylserine or an L-1-phosphatidylglycerol-phosphate through a phosphatidylserine synthase or a phosphatidylglycerophosphate synthase, respectively. The L-1-phosphatidylserine transforms into L-1-phosphatidylethanolamine through a phosphatidylserine decarboxylase. On the other hand, L-1-phosphatidylglycerol-phosphate gets transformed into an L-1-phosphatidyl-glycerol through a phosphatidylglycerophosphatase. These 2 products combine to produce a cardiolipin and an ethanolamine. The L-1 phosphatidyl-glycerol can also interact with cardiolipin synthase resulting in a glycerol and a cardiolipin.

Pathway: Cardiolipin Biosynthesis CL(17:0cycw7/16:1(9Z)/14:0/16:1(9Z)) (SMP0675416)